One subsystem of EMBL GEMs Acetivibrio cellulolyticus CD2, a genome-scale metabolic model of Acetivibrio cellulolyticus CD2: 23 reactions and 24 genes.
The model file names no subsystems; reactions are grouped by the subsystem or pathway that their identifiers have in BiGG, VMH, KEGG or MetaCyc, so a group may be only a fragment of its pathway.

reaction | equation | compartment | EC | gene rule | PMID
Adenylosuccinate synthase | L-Aspartate + GTP + IMP => N6-(1,2-Dicarboxyethyl)-AMP + GDP + 2 H+ + Phosphate | cytosol | 6.3.4.4 | WP_010247206.1 | -
Adenylsuccinate lyase | N6-(1,2-Dicarboxyethyl)-AMP <=> AMP + Fumarate | cytosol | 4.3.2.2 | WP_010250353.1 | -
Adenylosuccinate lyase | (S)-2-[5-Amino-1-(5-phospho-D-ribosyl)imidazole-4-carboxamido]succinate <=> 5-Amino-1-(5-Phospho-D-ribosyl)imidazole-4-carboxamide + Fumarate | cytosol | 4.3.2.2 | WP_010250353.1 | -
Phosphoribosylaminoimidazolecarboxamide formyltransferase | 10-Formyltetrahydrofolate + 5-Amino-1-(5-Phospho-D-ribosyl)imidazole-4-carboxamide <=> 5-Formamido-1-(5-phospho-D-ribosyl)imidazole-4-carboxamide + 5,6,7,8-Tetrahydrofolate | cytosol | 2.1.2.3 | WP_010248319.1 or WP_010250774.1 | -
IMP cyclohydrolase | H2O + IMP <=> 5-Formamido-1-(5-phospho-D-ribosyl)imidazole-4-carboxamide | cytosol | 3.5.4.10 | WP_010248319.1 or WP_010250774.1 | -
Phosphoribosylglycinamide formyltransferase | 10-Formyltetrahydrofolate + N1-(5-Phospho-D-ribosyl)glycinamide <=> N2-Formyl-N1-(5-phospho-D-ribosyl)glycinamide + H+ + 5,6,7,8-Tetrahydrofolate | cytosol | 2.1.2.2 | WP_010248317.1 | -
Phosphoribosylformylglycinamidine synthase | ATP + N2-Formyl-N1-(5-phospho-D-ribosyl)glycinamide + L-Glutamine + H2O => ADP + 2-(Formamido)-N1-(5-phospho-D-ribosyl)acetamidine + L-Glutamate + H+ + Phosphate | cytosol | 6.3.5.3 | WP_010252443.1 | -
Phosphoribosylaminoimidazole synthase | ATP + 2-(Formamido)-N1-(5-phospho-D-ribosyl)acetamidine => ADP + 5-amino-1-(5-phospho-D-ribosyl)imidazole + 2 H+ + Phosphate | cytosol | 6.3.3.1 | WP_010248315.1 | -
Phosphoribosylaminoimidazole carboxylase | 5-amino-1-(5-phospho-D-ribosyl)imidazole + ATP + Bicarbonate => 5-phosphoribosyl-5-carboxyaminoimidazole + ADP + H+ + Phosphate | cytosol | 6.3.4.18 | WP_010248300.1 | -
Phosphoribosylaminoimidazole carboxylase (mutase rxn) | 5-amino-1-(5-phospho-D-ribosyl)imidazole-4-carboxylate <=> 5-phosphoribosyl-5-carboxyaminoimidazole | cytosol | 5.4.99.18 | WP_010248300.1 or WP_010248310.1 | -
Aspartate carbamoyltransferase | L-Aspartate + Carbamoyl phosphate => N-Carbamoyl-L-aspartate + H+ + Phosphate | cytosol | 2.1.3.2 | WP_010252098.1 | -
Dihydroorotase | (S)-Dihydroorotate + H2O <=> N-Carbamoyl-L-aspartate + H+ | cytosol | 3.5.2.3 | WP_010252096.1 | -
CTP synthase (glutamine) | ATP + L-Glutamine + H2O + UTP => ADP + CTP + L-Glutamate + 2 H+ + Phosphate | cytosol | 6.3.4.2 | WP_010245299.1 | -
Dihydroorotic acid (menaquinone-8) | (S)-Dihydroorotate + Menaquinone 8 => Menaquinol 8 + Orotate | cytosol | - | WP_010252082.1 and WP_010252084.1 | -
Orotate phosphoribosyltransferase | Orotidine 5'-phosphate + Diphosphate <=> Orotate + 5-Phospho-alpha-D-ribose 1-diphosphate | cytosol | 2.4.2.10 | - | -
Glutamine phosphoribosyldiphosphate amidotransferase | L-Glutamine + H2O + 5-Phospho-alpha-D-ribose 1-diphosphate => L-Glutamate + Diphosphate + 5-Phospho-beta-D-ribosylamine | cytosol | 2.4.2.14 | WP_010248312.1 | -
Phosphoribosylglycinamide synthase | ATP + Glycine + 5-Phospho-beta-D-ribosylamine <=> ADP + N1-(5-Phospho-D-ribosyl)glycinamide + H+ + Phosphate | cytosol | 6.3.4.13 | WP_010248322.1 | -
Dihydoorotic acid dehydrogenase  irreversible | (S)-Dihydroorotate + O2 => Hydrogen peroxide + Orotate | cytosol | 1.3.99.11 | WP_010252082.1 and WP_010252084.1 | -
IMP dehydrogenase | H2O + IMP + NAD+ => H+ + NADH + Xanthosine 5'-phosphate | cytosol | 1.1.1.205 | WP_010243166.1 or WP_010681373.1 | -
GMP synthase | ATP + L-Glutamine + H2O + Xanthosine 5'-phosphate => AMP + L-Glutamate + GMP + 2 H+ + Diphosphate | cytosol | 6.3.5.2 | WP_010243101.1 or WP_010248306.1 | -
Guanylate kinase  GMPdATP | DATP + GMP <=> DADP + GDP | cytosol | 2.7.4.8 | WP_010247832.1 | -
Orotidine-5'-phosphate decarboxylase | H+ + Orotidine 5'-phosphate => CO2 + UMP | cytosol | 4.1.1.23 | WP_010252092.1 | -
Phosphoribosylaminoimidazolesuccinocarboxamide synthase | 5-amino-1-(5-phospho-D-ribosyl)imidazole-4-carboxylate + L-Aspartate + ATP => (S)-2-[5-Amino-1-(5-phospho-D-ribosyl)imidazole-4-carboxamido]succinate + ADP + H+ + Phosphate | cytosol | 6.3.2.6 | WP_010246113.1 or WP_010680942.1 | -

Genes: WP_010250353.1, WP_010247206.1, WP_010248319.1, WP_010250774.1, WP_010248300.1, WP_010248310.1, WP_010252098.1, WP_010245299.1, WP_010252082.1, WP_010252084.1, WP_010252096.1, WP_010248317.1, WP_010247832.1, WP_010248312.1, WP_010243101.1, WP_010248306.1, WP_010243166.1, WP_010681373.1, WP_010252092.1, WP_010248322.1, WP_010248315.1, WP_010246113.1, WP_010680942.1, WP_010252443.1

Subsystem: Purine and Pyrimidine Biosynthesis